# Biosynthesis of amino acids - Orrella marina
KEGG pathway boz01230
Organism: Orrella marina (Prokaryotes > Bacteria > Betaproteobacteria > Orrella)
The steps and any description are KEGG's general ones. This genome's genes are matched to them by orthology.
Class: Pathway map

This map presents a modular architecture of the biosynthesis pathways of twenty amino acids, which may be viewed as consisting of the core part and its extensions. The core part is the KEGG module for conversion of three-carbon compounds from glyceraldehyde-3P to pyruvate, together with the pathways around serine and glycine. This KEGG module is the most conserved one in the KEGG MODULE database and is found in almost all the completely sequenced genomes. The extensions are the pathways containing the reaction modules RM001, RM033, RM032, and RM002 for biosynthesis of branched-chain amino acids (left) and basic amino acids (bottom), and the pathways for biosynthesis of histidine and aromatic amino acids (top right). It is interesting to note that the so-called essential amino acids that cannot be synthesized in human and other organisms generally appear in these extensions. Furthermore, the bottom extension of basic amino acids appears to be most divergent containing multiple pathways for lysine biosynthesis and multiple gene sets for arginine biosynthesis.

Valine/isoleucine biosynthesis, pyruvate => valine / 2-oxobutanoate => isoleucine (module M00019, complete in this genome)
(1) Pyruvate => (S)-2-Acetolactate. (S)-2-Acetolactate + CO2 <=> 2 Pyruvate (R00226, EC 2.2.1.6). Catalysed by acetolactate synthase I/II/III large subunit: DBV39_03935, DBV39_07450, DBV39_08045, DBV39_08735, DBV39_10845, DBV39_17270; acetolactate synthase I/III small subunit: DBV39_10840.
(2) (S)-2-Acetolactate <=> 3-Hydroxy-3-methyl-2-oxobutanoic acid (R05071, EC 1.1.1.86). Catalysed by ketol-acid reductoisomerase: DBV39_10835.
(3) 3-Hydroxy-3-methyl-2-oxobutanoic acid => (R)-2,3-Dihydroxy-3-methylbutanoate. (R)-2,3-Dihydroxy-3-methylbutanoate + NADP+ <=> 3-Hydroxy-3-methyl-2-oxobutanoic acid + NADPH + H+ (R04440, EC 1.1.1.86). Catalysed by ketol-acid reductoisomerase: DBV39_10835.
  Alternative to steps 2-3: (S)-2-Acetolactate => (R)-2,3-Dihydroxy-3-methylbutanoate. (R)-2,3-Dihydroxy-3-methylbutanoate + NADP+ <=> (S)-2-Acetolactate + NADPH + H+ (R04439, EC 1.1.1.86). Catalysed by ketol-acid reductoisomerase: DBV39_10835.
(4) (R)-2,3-Dihydroxy-3-methylbutanoate => 3-Methyl-2-oxobutanoic acid. (R)-2,3-Dihydroxy-3-methylbutanoate <=> 3-Methyl-2-oxobutanoic acid + H2O (R04441, EC 4.2.1.9). Catalysed by dihydroxy-acid dehydratase: ilvD (DBV39_11900).
(5) 3-Methyl-2-oxobutanoic acid <=> L-Valine. L-Valine + 2-Oxoglutarate <=> 3-Methyl-2-oxobutanoic acid + L-Glutamate (R01214, EC 2.6.1.42). Catalysed by branched-chain amino acid aminotransferase: DBV39_13880.
(6) New starting compound: 2-Oxobutanoate => (S)-2-Aceto-2-hydroxybutanoate. Pyruvate + 2-Oxobutanoate <=> (S)-2-Aceto-2-hydroxybutanoate + CO2 (R08648, EC 2.2.1.6). Catalysed by acetolactate synthase I/II/III large subunit: DBV39_03935, DBV39_07450, DBV39_08045, DBV39_08735, DBV39_10845, DBV39_17270; acetolactate synthase I/III small subunit: DBV39_10840.
(7) (S)-2-Aceto-2-hydroxybutanoate <=> (R)-3-Hydroxy-3-methyl-2-oxopentanoate (R05069, EC 1.1.1.86). Catalysed by ketol-acid reductoisomerase: DBV39_10835.
(8) (R)-3-Hydroxy-3-methyl-2-oxopentanoate => (R)-2,3-Dihydroxy-3-methylpentanoate. (R)-2,3-Dihydroxy-3-methylpentanoate + NADP+ <=> (R)-3-Hydroxy-3-methyl-2-oxopentanoate + NADPH + H+ (R05068, EC 1.1.1.86). Catalysed by ketol-acid reductoisomerase: DBV39_10835.
(9) (R)-2,3-Dihydroxy-3-methylpentanoate => (S)-3-Methyl-2-oxopentanoic acid. (R)-2,3-Dihydroxy-3-methylpentanoate <=> (S)-3-Methyl-2-oxopentanoic acid + H2O (R05070, EC 4.2.1.9). Catalysed by dihydroxy-acid dehydratase: ilvD.
(10) (S)-3-Methyl-2-oxopentanoic acid <=> L-Isoleucine. L-Isoleucine + 2-Oxoglutarate <=> (S)-3-Methyl-2-oxopentanoic acid + L-Glutamate (R02199, EC 2.6.1.42). Catalysed by branched-chain amino acid aminotransferase: DBV39_13880.

Lysine biosynthesis, succinyl-DAP pathway, aspartate => lysine (module M00016, complete in this genome)
(1) L-Aspartate => 4-Phospho-L-aspartate. ATP + L-Aspartate <=> ADP + 4-Phospho-L-aspartate (R00480, EC 2.7.2.4). Catalysed by aspartate kinase: DBV39_07645.
(2) 4-Phospho-L-aspartate => L-Aspartate 4-semialdehyde. L-Aspartate 4-semialdehyde + Orthophosphate + NADP+ <=> 4-Phospho-L-aspartate + NADPH + H+ (R02291, EC 1.2.1.11). Catalysed by aspartate-semialdehyde dehydrogenase: asd (DBV39_04520).
(3) L-Aspartate 4-semialdehyde => (2S,4S)-4-Hydroxy-2,3,4,5-tetrahydrodipicolinate. L-Aspartate 4-semialdehyde + Pyruvate <=> (2S,4S)-4-Hydroxy-2,3,4,5-tetrahydrodipicolinate + H2O (R10147, EC 4.3.3.7). Catalysed by 4-hydroxy-tetrahydrodipicolinate synthase: DBV39_07785, DBV39_09410, DBV39_17660.
(4) (2S,4S)-4-Hydroxy-2,3,4,5-tetrahydrodipicolinate => 2,3,4,5-Tetrahydrodipicolinate. 2,3,4,5-Tetrahydrodipicolinate + NAD+ + H2O <=> (2S,4S)-4-Hydroxy-2,3,4,5-tetrahydrodipicolinate + NADH + H+ (R04198, EC 1.17.1.8). Catalysed by 4-hydroxy-tetrahydrodipicolinate reductase: DBV39_11155. Alternatively: 2,3,4,5-Tetrahydrodipicolinate + NADP+ + H2O <=> (2S,4S)-4-Hydroxy-2,3,4,5-tetrahydrodipicolinate + NADPH + H+ (R04199, EC 1.17.1.8). Catalysed by 4-hydroxy-tetrahydrodipicolinate reductase: DBV39_11155.
(5) 2,3,4,5-Tetrahydrodipicolinate => N-Succinyl-2-L-amino-6-oxoheptanedioate. Succinyl-CoA + 2,3,4,5-Tetrahydrodipicolinate + H2O <=> CoA + N-Succinyl-2-L-amino-6-oxoheptanedioate (R04365, EC 2.3.1.117). Catalysed by 2,3,4,5-tetrahydropyridine-2,6-dicarboxylate N-succinyltransferase: dapD (DBV39_06045).
(6) N-Succinyl-2-L-amino-6-oxoheptanedioate => N-Succinyl-LL-2,6-diaminoheptanedioate. N-Succinyl-LL-2,6-diaminoheptanedioate + 2-Oxoglutarate <=> N-Succinyl-2-L-amino-6-oxoheptanedioate + L-Glutamate (R04475, EC 2.6.1.17). Catalysed by acetylornithine/N-succinyldiaminopimelate aminotransferase: DBV39_06225; N-succinyldiaminopimelate aminotransferase: DBV39_06040.
(7) N-Succinyl-LL-2,6-diaminoheptanedioate => LL-2,6-Diaminoheptanedioate. N-Succinyl-LL-2,6-diaminoheptanedioate + H2O <=> Succinate + LL-2,6-Diaminoheptanedioate (R02734, EC 3.5.1.18). Catalysed by succinyl-diaminopimelate desuccinylase: DBV39_06050.
(8) LL-2,6-Diaminoheptanedioate <=> meso-2,6-Diaminoheptanedioate (R02735, EC 5.1.1.7). Catalysed by diaminopimelate epimerase: DBV39_13550.
(9) meso-2,6-Diaminoheptanedioate => L-Lysine. meso-2,6-Diaminoheptanedioate <=> L-Lysine + CO2 (R00451, EC 4.1.1.20). Catalysed by diaminopimelate decarboxylase: lysA (DBV39_13970).

Histidine biosynthesis, PRPP => histidine (module M00026, complete in this genome)
(1) 5-Phospho-alpha-D-ribose 1-diphosphate => 1-(5-Phospho-D-ribosyl)-ATP. 1-(5-Phospho-D-ribosyl)-ATP + Diphosphate <=> ATP + 5-Phospho-alpha-D-ribose 1-diphosphate (R01071, EC 2.4.2.17). Catalysed by ATP phosphoribosyltransferase: DBV39_15470; ATP phosphoribosyltransferase regulatory subunit: DBV39_06995.
(2) 1-(5-Phospho-D-ribosyl)-ATP => Phosphoribosyl-AMP. 1-(5-Phospho-D-ribosyl)-ATP + H2O <=> Phosphoribosyl-AMP + Diphosphate (R04035, EC 3.6.1.31). Catalysed by phosphoribosyl-ATP pyrophosphohydrolase: DBV39_15435.
(3) Phosphoribosyl-AMP => 5-(5-Phospho-D-ribosylaminoformimino)-1-(5-phosphoribosyl)-imidazole-4-carboxamide. Phosphoribosyl-AMP + H2O <=> 5-(5-Phospho-D-ribosylaminoformimino)-1-(5-phosphoribosyl)-imidazole-4-carboxamide (R04037, EC 3.5.4.19). Catalysed by phosphoribosyl-AMP cyclohydrolase: DBV39_15440.
(4) 5-(5-Phospho-D-ribosylaminoformimino)-1-(5-phosphoribosyl)-imidazole-4-carboxamide <=> N-(5'-Phospho-D-1'-ribulosylformimino)-5-amino-1-(5''-phospho-D-ribosyl)-4-imidazolecarboxamide (R04640, EC 5.3.1.16). Catalysed by phosphoribosylformimino-5-aminoimidazole carboxamide ribotide isomerase: hisA (DBV39_15450).
(5) N-(5'-Phospho-D-1'-ribulosylformimino)-5-amino-1-(5''-phospho-D-ribosyl)-4-imidazolecarboxamide => D-erythro-1-(Imidazol-4-yl)glycerol 3-phosphate. N-(5'-Phospho-D-1'-ribulosylformimino)-5-amino-1-(5''-phospho-D-ribosyl)-4-imidazolecarboxamide + L-Glutamine <=> D-erythro-1-(Imidazol-4-yl)glycerol 3-phosphate + 1-(5'-Phosphoribosyl)-5-amino-4-imidazolecarboxamide + L-Glutamate (R04558, EC 4.3.2.10). Catalysed by imidazole glycerol-phosphate synthase subunit HisF: DBV39_15445; imidazole glycerol-phosphate synthase subunit HisH: DBV39_15455.
(6) D-erythro-1-(Imidazol-4-yl)glycerol 3-phosphate => 3-(Imidazol-4-yl)-2-oxopropyl phosphate. D-erythro-1-(Imidazol-4-yl)glycerol 3-phosphate <=> 3-(Imidazol-4-yl)-2-oxopropyl phosphate + H2O (R03457, EC 4.2.1.19). Catalysed by imidazoleglycerol-phosphate dehydratase: DBV39_15460.
(7) 3-(Imidazol-4-yl)-2-oxopropyl phosphate => L-Histidinol phosphate. L-Histidinol phosphate + 2-Oxoglutarate <=> 3-(Imidazol-4-yl)-2-oxopropyl phosphate + L-Glutamate (R03243, EC 2.6.1.9). Catalysed by histidinol-phosphate aminotransferase: DBV39_07020, DBV39_10355.
(8) L-Histidinol phosphate => L-Histidinol. Reaction R03013. No gene is listed for this step.
(9) L-Histidinol => L-Histidinal. L-Histidinol + NAD+ <=> L-Histidinal + NADH + H+ (R03012, EC 1.1.1.23). Catalysed by histidinol dehydrogenase: hisD (DBV39_15465).
(10) L-Histidinal => L-Histidine. L-Histidinal + H2O + NAD+ <=> L-Histidine + NADH + H+ (R01163, EC 1.1.1.23). Catalysed by histidinol dehydrogenase: hisD.

Tryptophan biosynthesis, chorismate => tryptophan (module M00023, complete in this genome)
(1) Chorismate => Anthranilate. Chorismate + Ammonia <=> Anthranilate + Pyruvate + H2O (R00985, EC 4.1.3.27). Catalysed by anthranilate synthase component I: DBV39_13340; anthranilate synthase component II: DBV39_13415. Alternatively: Chorismate + L-Glutamine <=> Anthranilate + Pyruvate + L-Glutamate (R00986, EC 4.1.3.27). Catalysed by anthranilate synthase component I: DBV39_13340; anthranilate synthase component II: DBV39_13415.
(2) Anthranilate => N-(5-Phospho-D-ribosyl)anthranilate. N-(5-Phospho-D-ribosyl)anthranilate + Diphosphate <=> Anthranilate + 5-Phospho-alpha-D-ribose 1-diphosphate (R01073, EC 2.4.2.18). Catalysed by anthranilate phosphoribosyltransferase: trpD (DBV39_13420).
(3) N-(5-Phospho-D-ribosyl)anthranilate <=> 1-(2-Carboxyphenylamino)-1-deoxy-D-ribulose 5-phosphate (R03509, EC 5.3.1.24). Catalysed by phosphoribosylanthranilate isomerase: DBV39_04540.
(4) 1-(2-Carboxyphenylamino)-1-deoxy-D-ribulose 5-phosphate => Indoleglycerol phosphate. 1-(2-Carboxyphenylamino)-1-deoxy-D-ribulose 5-phosphate <=> Indoleglycerol phosphate + CO2 + H2O (R03508, EC 4.1.1.48). Catalysed by indole-3-glycerol phosphate synthase: DBV39_13425.
(5) Indoleglycerol phosphate => L-Tryptophan. L-Serine + Indoleglycerol phosphate <=> L-Tryptophan + D-Glyceraldehyde 3-phosphate + H2O (R02722, EC 4.2.1.20). Catalysed by tryptophan synthase alpha chain: DBV39_08880; tryptophan synthase beta chain: trpB (DBV39_08885).

Glycolysis, core module involving three-carbon compounds (module M00002, complete in this genome)
(1) Glycerone phosphate <=> D-Glyceraldehyde 3-phosphate. D-Glyceraldehyde 3-phosphate <=> Glycerone phosphate (R01015, EC 5.3.1.1). Catalysed by triosephosphate isomerase (TIM): DBV39_10590.
(2) D-Glyceraldehyde 3-phosphate <=> 3-Phospho-D-glyceroyl phosphate. D-Glyceraldehyde 3-phosphate + Orthophosphate + NAD+ <=> 3-Phospho-D-glyceroyl phosphate + NADH + H+ (R01061, EC 1.2.1.12). Catalysed by glyceraldehyde 3-phosphate dehydrogenase (phosphorylating): gap (DBV39_08110).
(3) 3-Phospho-D-glyceroyl phosphate <=> 3-Phospho-D-glycerate. ATP + 3-Phospho-D-glycerate <=> ADP + 3-Phospho-D-glyceroyl phosphate (R01512, EC 2.7.2.3). Catalysed by phosphoglycerate kinase: pgk (DBV39_08105).
(4) 3-Phospho-D-glycerate <=> 2-Phospho-D-glycerate. 2-Phospho-D-glycerate <=> 3-Phospho-D-glycerate (R01518, EC 5.4.2.11). Catalysed by 2,3-bisphosphoglycerate-dependent phosphoglycerate mutase: DBV39_16055; 2,3-bisphosphoglycerate-dependent phosphoglycerate mutase: DBV39_17930.
(5) 2-Phospho-D-glycerate <=> Phosphoenolpyruvate. 2-Phospho-D-glycerate <=> Phosphoenolpyruvate + H2O (R00658, EC 4.2.1.11). Catalysed by enolase 1/2/3: DBV39_08590.
(6) Phosphoenolpyruvate => Pyruvate. ATP + Pyruvate <=> ADP + Phosphoenolpyruvate (R00200, EC 2.7.1.40). Catalysed by pyruvate kinase: pyk (DBV39_03045).

Ornithine biosynthesis, glutamate => ornithine (module M00028, complete in this genome)
(1) L-Glutamate => N-Acetyl-L-glutamate. Acetyl-CoA + L-Glutamate <=> CoA + N-Acetyl-L-glutamate (R00259, EC 2.3.1.1). Catalysed by glutamate N-acetyltransferase / amino-acid N-acetyltransferase: argJ (DBV39_16975); amino-acid N-acetyltransferase: DBV39_01630.
(2) N-Acetyl-L-glutamate => N-Acetyl-L-glutamate 5-phosphate. ATP + N-Acetyl-L-glutamate <=> ADP + N-Acetyl-L-glutamate 5-phosphate (R02649, EC 2.7.2.8). Catalysed by acetylglutamate kinase: argB (DBV39_16080).
(3) N-Acetyl-L-glutamate 5-phosphate => N-Acetyl-L-glutamate 5-semialdehyde. N-Acetyl-L-glutamate 5-semialdehyde + Orthophosphate + NADP+ <=> N-Acetyl-L-glutamate 5-phosphate + NADPH + H+ (R03443, EC 1.2.1.38). Catalysed by N-acetyl-gamma-glutamyl-phosphate reductase: DBV39_17160.
(4) N-Acetyl-L-glutamate 5-semialdehyde => N-Acetylornithine. N-Acetylornithine + 2-Oxoglutarate <=> N-Acetyl-L-glutamate 5-semialdehyde + L-Glutamate (R02283, EC 2.6.1.11). Catalysed by acetylornithine/N-succinyldiaminopimelate aminotransferase: DBV39_06225.
(5) N-Acetylornithine => L-Ornithine. N-Acetylornithine + L-Glutamate <=> L-Ornithine + N-Acetyl-L-glutamate (R02282, EC 2.3.1.35). Catalysed by glutamate N-acetyltransferase / amino-acid N-acetyltransferase: argJ.

Serine biosynthesis, glycerate-3P => serine (module M00020, complete in this genome)
(1) 3-Phospho-D-glycerate <=> 3-Phosphonooxypyruvate. 3-Phospho-D-glycerate + NAD+ <=> 3-Phosphonooxypyruvate + NADH + H+ (R01513, EC 1.1.1.95). Catalysed by D-3-phosphoglycerate dehydrogenase / 2-oxoglutarate reductase: DBV39_03270, DBV39_07985, DBV39_12350, DBV39_14940.
(2) 3-Phosphonooxypyruvate <=> O-Phospho-L-serine. O-Phospho-L-serine + 2-Oxoglutarate <=> 3-Phosphonooxypyruvate + L-Glutamate (R04173, EC 2.6.1.52). Catalysed by phosphoserine aminotransferase: DBV39_10365.
(3) O-Phospho-L-serine => L-Serine. O-Phospho-L-serine + H2O <=> L-Serine + Orthophosphate (R00582, EC 3.1.3.3). Catalysed by phosphoserine phosphatase: serB (DBV39_10485).

Phenylalanine biosynthesis, chorismate => phenylpyruvate => phenylalanine (module M00024, complete in this genome)
(1) Chorismate <=> Prephenate (R01715, EC 5.4.99.5). Catalysed by chorismate mutase / prephenate dehydratase: DBV39_10360.
(2) Prephenate => Phenylpyruvate. Prephenate <=> Phenylpyruvate + H2O + CO2 (R01373, EC 4.2.1.51). Catalysed by prephenate dehydratase: DBV39_02950; chorismate mutase / prephenate dehydratase: DBV39_10360.
(3) Phenylpyruvate => L-Phenylalanine. L-Phenylalanine + 2-Oxoglutarate <=> Phenylpyruvate + L-Glutamate (R00694, EC 2.6.1.57, 2.6.1.9). Catalysed by histidinol-phosphate aminotransferase: DBV39_07020, DBV39_10355; aromatic-amino-acid transaminase: DBV39_05995.

Tyrosine biosynthesis, chorismate => HPP => tyrosine (module M00025, complete in this genome)
(1) Chorismate => Prephenate. Reaction R01715 (DBV39_10360), as in step 1 of module M00024.
(2) Prephenate => 3-(4-Hydroxyphenyl)pyruvate. Prephenate + NAD+ <=> 3-(4-Hydroxyphenyl)pyruvate + CO2 + NADH + H+ (R01728, EC 1.3.1.12). Catalysed by prephenate dehydrogenase: DBV39_10350.
(3) 3-(4-Hydroxyphenyl)pyruvate => L-Tyrosine. L-Tyrosine + 2-Oxoglutarate <=> 3-(4-Hydroxyphenyl)pyruvate + L-Glutamate (R00734, EC 2.6.1.57, 2.6.1.9). Catalysed by histidinol-phosphate aminotransferase: DBV39_07020, DBV39_10355; aromatic-amino-acid transaminase: DBV39_05995.

Citrate cycle, first carbon oxidation, oxaloacetate => 2-oxoglutarate (module M00010, complete in this genome)
(1) Oxaloacetate + Acetyl-CoA => Citrate. Citrate + CoA <=> Acetyl-CoA + H2O + Oxaloacetate (R00351, EC 2.3.3.1, 2.3.3.5). Catalysed by citrate synthase: gltA (DBV39_09105), DBV39_17595; 2-methylcitrate synthase: DBV39_09150.
(2) Citrate => Isocitrate. Citrate <=> cis-Aconitate + H2O (R01325, EC 4.2.1.3). Catalysed by aconitate hydratase: acnA (DBV39_09170), acnA (DBV39_18325); aconitate hydratase 2 / 2-methylisocitrate dehydratase: DBV39_09165. Then: Isocitrate <=> cis-Aconitate + H2O (R01900, EC 4.2.1.3). Catalysed by aconitate hydratase: acnA; aconitate hydratase 2 / 2-methylisocitrate dehydratase: DBV39_09165. Alternatively: Citrate <=> Isocitrate (R01324, EC 4.2.1.3). Catalysed by aconitate hydratase: acnA; aconitate hydratase 2 / 2-methylisocitrate dehydratase: DBV39_09165.
(3) Isocitrate => 2-Oxoglutarate. Isocitrate + NADP+ <=> Oxalosuccinate + NADPH + H+ (R01899, EC 1.1.1.42). Catalysed by isocitrate dehydrogenase: DBV39_04875, DBV39_11070. Then: Oxalosuccinate <=> 2-Oxoglutarate + CO2 (R00268, EC 1.1.1.42). Catalysed by isocitrate dehydrogenase: DBV39_04875, DBV39_11070. Alternatively: Isocitrate + NADP+ <=> 2-Oxoglutarate + CO2 + NADPH + H+ (R00267, EC 1.1.1.42). Catalysed by isocitrate dehydrogenase: DBV39_04875, DBV39_11070.

Proline biosynthesis, glutamate => proline (module M00015, complete in this genome)
(1) L-Glutamate => L-Glutamyl 5-phosphate. ATP + L-Glutamate <=> ADP + L-Glutamyl 5-phosphate (R00239, EC 2.7.2.11). Catalysed by glutamate 5-kinase: DBV39_12995.
(2) L-Glutamyl 5-phosphate => L-Glutamate 5-semialdehyde. L-Glutamate 5-semialdehyde + Orthophosphate + NADP+ <=> L-Glutamyl 5-phosphate + NADPH + H+ (R03313, EC 1.2.1.41). Catalysed by glutamate-5-semialdehyde dehydrogenase: DBV39_08540.
(3) L-Glutamate 5-semialdehyde => (S)-1-Pyrroline-5-carboxylate. L-Glutamate 5-semialdehyde <=> (S)-1-Pyrroline-5-carboxylate + H2O (R03314). Non-enzymatic.
(4) (S)-1-Pyrroline-5-carboxylate => L-Proline. L-Proline + NADP+ <=> (S)-1-Pyrroline-5-carboxylate + NADPH + H+ (R01251, EC 1.5.1.2). Catalysed by pyrroline-5-carboxylate reductase: DBV39_05505.

Arginine biosynthesis, ornithine => arginine (module M00844, complete in this genome)
(1) Carbamoyl phosphate + L-Ornithine => L-Citrulline. Carbamoyl phosphate + L-Ornithine <=> Orthophosphate + L-Citrulline (R01398, EC 2.1.3.3). Catalysed by ornithine carbamoyltransferase: argF (DBV39_06230).
(2) L-Citrulline + L-Aspartate => N-(L-Arginino)succinate. ATP + L-Citrulline + L-Aspartate <=> AMP + Diphosphate + N-(L-Arginino)succinate (R01954, EC 6.3.4.5). Catalysed by argininosuccinate synthase: DBV39_06235.
(3) N-(L-Arginino)succinate => L-Arginine + Fumarate. N-(L-Arginino)succinate <=> Fumarate + L-Arginine (R01086, EC 4.3.2.1). Catalysed by argininosuccinate lyase: argH (DBV39_05785).

Cysteine biosynthesis, serine => cysteine (module M00021, complete in this genome)
(1) L-Serine => O-Acetyl-L-serine. L-Serine + Acetyl-CoA <=> O-Acetyl-L-serine + CoA (R00586, EC 2.3.1.30). Catalysed by serine O-acetyltransferase: cysE (DBV39_07710).
(2) O-Acetyl-L-serine + Hydrogen sulfide => L-Cysteine. O-Acetyl-L-serine + Hydrogen sulfide <=> L-Cysteine + Acetate (R00897, EC 2.5.1.47). Catalysed by cysteine synthase: DBV39_14960.

Methionine biosynthesis, aspartate => homoserine => methionine (module M00017, partly present)
(1) L-Aspartate => 4-Phospho-L-aspartate. Reaction R00480 (DBV39_07645), as in step 1 of module M00016.
(2) 4-Phospho-L-aspartate => L-Aspartate 4-semialdehyde. Reaction R02291 (asd), as in step 2 of module M00016.
(3) L-Aspartate 4-semialdehyde => L-Homoserine. L-Homoserine + NAD+ <=> L-Aspartate 4-semialdehyde + NADH + H+ (R01773, EC 1.1.1.3). Catalysed by homoserine dehydrogenase: DBV39_01520. Alternatively: L-Homoserine + NADP+ <=> L-Aspartate 4-semialdehyde + NADPH + H+ (R01775, EC 1.1.1.3). Catalysed by homoserine dehydrogenase: DBV39_01520.
(4) L-Homoserine => O-Succinyl-L-homoserine. Succinyl-CoA + L-Homoserine <=> CoA + O-Succinyl-L-homoserine (R01777, EC 2.3.1.46). Catalysed by homoserine O-acetyltransferase/O-succinyltransferase: DBV39_16505.
(5) O-Succinyl-L-homoserine => L-Cystathionine. Reaction R03260. No gene is listed for this step.
(6) From the product of step 3: L-Homoserine => O-Phospho-L-homoserine. Reaction R01771. No gene is listed for this step.
(7) O-Phospho-L-homoserine => L-Cystathionine. Reaction R13363. No gene is listed for this step.
(8) L-Cystathionine => L-Homocysteine. L-Cystathionine + H2O <=> L-Homocysteine + Ammonia + Pyruvate (R01286, EC 4.4.1.13). Catalysed by cysteine-S-conjugate beta-lyase: metC (DBV39_14845).
(9) L-Homocysteine => L-Methionine. 5-Methyltetrahydrofolate + L-Homocysteine <=> Tetrahydrofolate + L-Methionine (R00946, EC 2.1.1.13). Catalysed by 5-methyltetrahydrofolate--homocysteine methyltransferase: DBV39_13010. Alternatively: 5-Methyltetrahydropteroyltri-L-glutamate + L-Homocysteine <=> Tetrahydropteroyltri-L-glutamate + L-Methionine (R04405, EC 2.1.1.14). Catalysed by 5-methyltetrahydropteroyltriglutamate--homocysteine methyltransferase: DBV39_12375.

Shikimate pathway, phosphoenolpyruvate + erythrose-4P => chorismate (module M00022, partly present)
(1) Phosphoenolpyruvate + D-Erythrose 4-phosphate => 2-Dehydro-3-deoxy-D-arabino-heptonate 7-phosphate. Phosphoenolpyruvate + D-Erythrose 4-phosphate + H2O <=> 2-Dehydro-3-deoxy-D-arabino-heptonate 7-phosphate + Orthophosphate (R01826, EC 2.5.1.54). Catalysed by 3-deoxy-7-phosphoheptulonate synthase: DBV39_01880.
(2) 2-Dehydro-3-deoxy-D-arabino-heptonate 7-phosphate => 3-Dehydroquinate. 2-Dehydro-3-deoxy-D-arabino-heptonate 7-phosphate <=> 3-Dehydroquinate + Orthophosphate (R03083, EC 4.2.3.4). Catalysed by 3-dehydroquinate synthase: DBV39_13945.
(3) 3-Dehydroquinate => 3-Dehydroshikimate. 3-Dehydroquinate <=> 3-Dehydroshikimate + H2O (R03084, EC 4.2.1.10). Catalysed by 3-dehydroquinate dehydratase II: aroQ (DBV39_17070).
(4) 3-Dehydroshikimate => Shikimate. Shikimate + NADP+ <=> 3-Dehydroshikimate + NADPH + H+ (R02413, EC 1.1.1.25). Catalysed by shikimate dehydrogenase: DBV39_17040.
(5) Shikimate => Shikimate 3-phosphate. ATP + Shikimate <=> ADP + Shikimate 3-phosphate (R02412, EC 2.7.1.71). Catalysed by shikimate kinase: DBV39_13950.
(6) Shikimate 3-phosphate => 5-O-(1-Carboxyvinyl)-3-phosphoshikimate. Reaction R03460. No gene is listed for this step.
(7) 5-O-(1-Carboxyvinyl)-3-phosphoshikimate => Chorismate. 5-O-(1-Carboxyvinyl)-3-phosphoshikimate <=> Chorismate + Orthophosphate (R01714, EC 4.2.3.5). Catalysed by chorismate synthase: DBV39_04490.

Pentose phosphate pathway, non-oxidative phase, fructose-6P => ribose-5P (module M00007, partly present)
(1) D-Fructose 6-phosphate + D-Glyceraldehyde 3-phosphate <=> D-Erythrose 4-phosphate + D-Xylulose 5-phosphate (R01067, EC 2.2.1.1). Catalysed by transketolase: tkt (DBV39_08115).
(2) D-Erythrose 4-phosphate + D-Fructose 6-phosphate <=> Sedoheptulose 7-phosphate + D-Glyceraldehyde 3-phosphate. Reaction R08575. No gene is listed for this step.
(3) Sedoheptulose 7-phosphate + D-Glyceraldehyde 3-phosphate <=> D-Ribose 5-phosphate + D-Xylulose 5-phosphate (R01641, EC 2.2.1.1). Catalysed by transketolase: tkt.
(4) D-Xylulose 5-phosphate <=> D-Ribulose 5-phosphate. D-Ribulose 5-phosphate <=> D-Xylulose 5-phosphate (R01529, EC 5.1.3.1). Catalysed by ribulose-phosphate 3-epimerase: DBV39_13330.
(5) D-Ribulose 5-phosphate <=> D-Ribose 5-phosphate. D-Ribose 5-phosphate <=> D-Ribulose 5-phosphate (R01056, EC 5.3.1.6). Catalysed by ribose 5-phosphate isomerase A: DBV39_01610.

Isoleucine biosynthesis, pyruvate => 2-oxobutanoate (module M00535, partly present)
(1) Pyruvate => (R)-2-Methylmalate. Reaction R07399. No gene is listed for this step.
(2) (R)-2-Methylmalate => 2-Methylmaleate. (R)-2-Methylmalate <=> 2-Methylmaleate + H2O (R03896, EC 4.2.1.35). Catalysed by 3-isopropylmalate/(R)-2-methylmalate dehydratase large subunit: leuC (DBV39_04505), DBV39_12730, leuC (DBV39_16235); 3-isopropylmalate/(R)-2-methylmalate dehydratase small subunit: leuD (DBV39_04510), leuD (DBV39_16240).
(3) 2-Methylmaleate => D-erythro-3-Methylmalate. 2-Methylmaleate + H2O <=> D-erythro-3-Methylmalate (R03898, EC 4.2.1.35). Catalysed by 3-isopropylmalate/(R)-2-methylmalate dehydratase large subunit: leuC, DBV39_12730; 3-isopropylmalate/(R)-2-methylmalate dehydratase small subunit: leuD.
(4) D-erythro-3-Methylmalate => 2-Oxobutanoate. 2-Oxobutanoate + CO2 + NADH + H+ <=> D-erythro-3-Methylmalate + NAD+ (R00994, EC 1.1.1.85). Catalysed by 3-isopropylmalate dehydrogenase: leuB (DBV39_04515), DBV39_15175, DBV39_17655.

Formaldehyde assimilation, ribulose monophosphate pathway (module M00345, partly present)
(1) D-Ribulose 5-phosphate + Formaldehyde <=> D-arabino-Hex-3-ulose 6-phosphate. Reaction R05338. No gene is listed for this step.
(2) D-arabino-Hex-3-ulose 6-phosphate <=> D-Fructose 6-phosphate. Reaction R05339. No gene is listed for this step.
(3) D-Fructose 6-phosphate <=> D-Fructose 1,6-bisphosphate. ATP + D-Fructose 6-phosphate <=> ADP + D-Fructose 1,6-bisphosphate (R00756, EC 2.7.1.11). Catalysed by 6-phosphofructokinase 2: DBV39_18440.
(4) D-Fructose 1,6-bisphosphate <=> D-Glyceraldehyde 3-phosphate. D-Fructose 1,6-bisphosphate <=> Glycerone phosphate + D-Glyceraldehyde 3-phosphate (R01068, EC 4.1.2.13). Catalysed by fructose-bisphosphate aldolase, class II: DBV39_08075.

Further reactions
  L-Threonine => 2-Oxobutanoate. L-Threonine <=> 2-Oxobutanoate + Ammonia (R00996, EC 4.3.1.19). Catalysed by threonine dehydratase: ilvA (DBV39_13135).
  L-Methionine => S-Adenosyl-L-methionine. Orthophosphate + Diphosphate + S-Adenosyl-L-methionine <=> ATP + L-Methionine + H2O (R00177, EC 2.5.1.6). Catalysed by S-adenosylmethionine synthetase: DBV39_13535.
  S-Adenosyl-L-homocysteine => S-Ribosyl-L-homocysteine. S-Adenosyl-L-homocysteine + H2O <=> S-Ribosyl-L-homocysteine + Adenine (R00194, EC 3.2.2.9). Catalysed by adenosylhomocysteine nucleosidase: DBV39_11995.
  O-Phospho-L-homoserine => L-Threonine. O-Phospho-L-homoserine + H2O <=> L-Threonine + Orthophosphate (R01466, EC 4.2.3.1). Catalysed by threonine synthase: DBV39_01525.
  Prephenate => L-Arogenate. Oxaloacetate + L-Arogenate <=> L-Aspartate + Prephenate (R01731, EC 2.6.1.57). Catalysed by aromatic-amino-acid transaminase: DBV39_05995.
  L-Arogenate => L-Phenylalanine. L-Arogenate <=> L-Phenylalanine + H2O + CO2 (R00691, EC 4.2.1.51). Catalysed by prephenate dehydratase: DBV39_02950; chorismate mutase / prephenate dehydratase: DBV39_10360.
  D-Ribose 5-phosphate => 5-Phospho-alpha-D-ribose 1-diphosphate. ATP + D-Ribose 5-phosphate <=> AMP + 5-Phospho-alpha-D-ribose 1-diphosphate (R01049, EC 2.7.6.1). Catalysed by ribose-phosphate pyrophosphokinase: DBV39_12220.
  L-Aspartate 4-semialdehyde => L-2,4-Diaminobutanoate. L-Glutamate + L-Aspartate 4-semialdehyde <=> 2-Oxoglutarate + L-2,4-Diaminobutanoate (R06977, EC 2.6.1.76). Catalysed by diaminobutyrate-2-oxoglutarate transaminase: ectB (DBV39_06685).
  3-Methyl-2-oxobutanoic acid => alpha-Isopropylmalate. alpha-Isopropylmalate + CoA <=> Acetyl-CoA + 3-Methyl-2-oxobutanoic acid + H2O (R01213, EC 2.3.3.13). Catalysed by 2-isopropylmalate synthase: leuA (DBV39_14900).
  alpha-Isopropylmalate => (2R,3S)-3-Isopropylmalate. (2R,3S)-3-Isopropylmalate <=> alpha-Isopropylmalate (R10170, EC 4.2.1.33). Catalysed by 3-isopropylmalate/(R)-2-methylmalate dehydratase large subunit: leuC, DBV39_12730; 3-isopropylmalate/(R)-2-methylmalate dehydratase small subunit: leuD.
  (2R,3S)-3-Isopropylmalate => 4-Methyl-2-oxopentanoate. (2R,3S)-3-Isopropylmalate + NAD+ <=> 4-Methyl-2-oxopentanoate + CO2 + NADH + H+ (R10052, EC 1.1.1.85). Catalysed by 3-isopropylmalate dehydrogenase: leuB, DBV39_15175, DBV39_17655.
  L-Aspartate => L-Asparagine. ATP + L-Aspartate + L-Glutamine + H2O <=> AMP + Diphosphate + L-Asparagine + L-Glutamate (R00578, EC 6.3.5.4). Catalysed by asparagine synthase (glutamine-hydrolysing): DBV39_02325.
  L-Glutamine => L-Glutamate. 2 L-Glutamate + NADP+ <=> L-Glutamine + 2-Oxoglutarate + NADPH + H+ (R00114, EC 1.4.1.13). Catalysed by glutamate synthase (NADPH) large chain: DBV39_15525.
  L-Threonine <=> Glycine. L-Threonine <=> Glycine + Acetaldehyde (R00751, EC 4.1.2.48). Catalysed by threonine aldolase: DBV39_04675.
  Glycine <=> L-Serine. 5,10-Methylenetetrahydrofolate + Glycine + H2O <=> Tetrahydrofolate + L-Serine (R00945, EC 2.1.2.1). Catalysed by glycine hydroxymethyltransferase: DBV39_07440, glyA (DBV39_17220).
  L-Serine => Pyruvate. L-Serine <=> Pyruvate + Ammonia (R00220, EC 4.3.1.19). Catalysed by threonine dehydratase: ilvA.
  (S)-1-Pyrroline-5-carboxylate => L-Proline. L-Proline + NAD+ <=> (S)-1-Pyrroline-5-carboxylate + NADH + H+ (R01248, EC 1.5.1.2). Catalysed by pyrroline-5-carboxylate reductase: DBV39_05505.
  O-Phospho-L-serine => L-Cysteine. O-Phospho-L-serine + Hydrogen sulfide <=> L-Cysteine + Orthophosphate (R07274, EC 2.5.1.47). Catalysed by cysteine synthase: DBV39_14960.
  O-Acetyl-L-serine => S-Sulfo-L-cysteine. O-Acetyl-L-serine + Thiosulfate <=> S-Sulfo-L-cysteine + Acetate (R03132, EC 2.5.1.144). Catalysed by S-sulfo-L-cysteine synthase (O-acetyl-L-serine-dependent): DBV39_10270.
  L-Histidinol => L-Histidine. L-Histidinol + 2 NAD+ + H2O <=> L-Histidine + 2 NADH + 2 H+ (R01158, EC 1.1.1.23). Catalysed by histidinol dehydrogenase: hisD.
  L-Leucine <=> 4-Methyl-2-oxopentanoate. L-Leucine + 2-Oxoglutarate <=> 4-Methyl-2-oxopentanoate + L-Glutamate (R01090, EC 2.6.1.42). Catalysed by branched-chain amino acid aminotransferase: DBV39_13880.

Modules complete in this genome
  Valine/isoleucine biosynthesis, pyruvate => valine / 2-oxobutanoate => isoleucine (M00019)
  Serine biosynthesis, glycerate-3P => serine (M00020)
  Cysteine biosynthesis, serine => cysteine (M00021)
  Tryptophan biosynthesis, chorismate => tryptophan (M00023)
  Phenylalanine biosynthesis, chorismate => phenylpyruvate => phenylalanine (M00024)
  Tyrosine biosynthesis, chorismate => HPP => tyrosine (M00025)
  Histidine biosynthesis, PRPP => histidine (M00026)
  Ornithine biosynthesis, glutamate => ornithine (M00028)
  Ectoine biosynthesis, aspartate => ectoine (M00033)
  Citrate cycle, first carbon oxidation, oxaloacetate => 2-oxoglutarate (M00010)
  Glycolysis, core module involving three-carbon compounds (M00002)
  PRPP biosynthesis, ribose-5P => PRPP (M00005)
  Proline biosynthesis, glutamate => proline (M00015)
  Lysine biosynthesis, succinyl-DAP pathway, aspartate => lysine (M00016)
  Isoleucine biosynthesis, threonine => 2-oxobutanoate => isoleucine (M00570)
  Leucine biosynthesis, 2-oxoisovalerate => 2-oxoisocaproate (M00432)
  Arginine biosynthesis, ornithine => arginine (M00844)
